A KEGG organism pathway
Organism: Caldibacillus thermoamylovorans (Prokaryotes > Bacteria > Bacilli > Caldibacillus) (part 5 of 7)
Derived from the reference map by orthology, which does not show that the pathway is active here.

Further reactions
L-Arginine <=> L-Ornithine + Urea. L-Arginine + H2O <=> L-Ornithine + Urea (R00551, EC 3.5.3.1). Catalysed by arginase: rocF (CQJ30_01405).
Propanoyl-CoA <=> Propenoyl-CoA. Electron-transferring flavoprotein + Propanoyl-CoA <=> Reduced electron-transferring flavoprotein + Propenoyl-CoA (R04432, EC 1.3.8.1). Catalysed by butyryl-CoA dehydrogenase: CQJ30_18270.
O-Phospho-L-homoserine <=> L-Threonine. O-Phospho-L-homoserine + H2O <=> L-Threonine + Orthophosphate (R01466, EC 4.2.3.1). Catalysed by threonine synthase: CQJ30_16625.
Ascorbate <=> L-Ascorbate 6-phosphate. Protein N(pi)-phospho-L-histidine + Ascorbate <=> Protein histidine + L-Ascorbate 6-phosphate (R07671, EC 2.7.1.194). Catalysed by ascorbate PTS system EIIB component: CQJ30_16915; ascorbate PTS system EIIC component: CQJ30_16910.
L-Ribulose 5-phosphate <=> D-Xylulose 5-phosphate (R05850, EC 5.1.3.4). Catalysed by L-ribulose-5-phosphate 4-epimerase: araD (CQJ30_02790).
L-Serine <=> Pyruvate. L-Serine <=> Pyruvate + Ammonia (R00220, EC 4.3.1.17, 4.3.1.19). Catalysed by L-serine dehydratase: sdaAB (CQJ30_08060), sdaAA (CQJ30_08065), CQJ30_17155, sdaAA (CQJ30_17160); threonine dehydratase: CQJ30_14580.
3-Aminopropanal <=> beta-Alanine. 3-Aminopropanal + NAD+ + H2O <=> beta-Alanine + NADH + H+ (R00904, EC 1.2.1.3). Catalysed by aldehyde dehydrogenase (NAD+): CQJ30_06900, CQJ30_07265.
Decaprenol phosphate + UDP-N-acetyl-D-glucosamine <=> GlcNAc-pyrophosphoryldecaprenol. UDP-N-acetyl-D-glucosamine + Decaprenol phosphate <=> UMP + GlcNAc-pyrophosphoryldecaprenol (R12075, EC 2.7.8.35). Catalysed by UDP-GlcNAc:undecaprenyl-phosphate/decaprenyl-phosphate GlcNAc-1-phosphate transferase: CQJ30_17850, CQJ30_17855.
1D-myo-Inositol 3-phosphate <=> myo-Inositol. 1D-myo-Inositol 3-phosphate + H2O <=> myo-Inositol + Orthophosphate (R01187, EC 3.1.3.25). Catalysed by myo-inositol-1(or 4)-monophosphatase: CQJ30_07585.
N4-Acetylaminobutanal <=> 4-Acetamidobutanoate. N4-Acetylaminobutanal + NAD+ + H2O <=> 4-Acetamidobutanoate + NADH + H+ (R05050, EC 1.2.1.3). Catalysed by aldehyde dehydrogenase (NAD+): CQJ30_06900, CQJ30_07265.
1-Acyl-sn-glycerol 3-phosphate <=> Phosphatidate. Phosphatidate + CoA <=> 1-Acyl-sn-glycerol 3-phosphate + Acyl-CoA (R02241, EC 2.3.1.51). Catalysed by 1-acyl-sn-glycerol-3-phosphate acyltransferase: CQJ30_10335, CQJ30_11425.
[Lipoyl-carrier protein E2]-N6-octanoyl-L-lysine <=> Enzyme N6-(dihydrolipoyl)lysine. [Lipoyl-carrier protein E2]-N6-octanoyl-L-lysine + [Fe-S] cluster scaffold protein carrying a [4Fe-4S]2+ cluster + 2 S-Adenosyl-L-methionine + 2 Reduced [2Fe-2S] ferredoxin + 8 H+ <=> Enzyme N6-(dihydrolipoyl)lysine + [Fe-S] cluster scaffold protein + 2 Hydrogen sulfide + 4 Fe2+ + 2 L-Methionine + 2 5'-Deoxyadenosine + 2 Oxidized [2Fe-2S] ferredoxin (R12423, EC 2.8.1.8). Catalysed by lipoyl synthase: lipA.
2,5-Dioxopentanoate <=> 2-Oxoglutarate. 2,5-Dioxopentanoate + NADP+ + H2O <=> 2-Oxoglutarate + NADPH + H+ (R00264, EC 1.2.1.3). Catalysed by aldehyde dehydrogenase (NAD+): CQJ30_06900, CQJ30_07265.
1,6-Anhydro-N-acetyl-beta-muramate <=> N-Acetylmuramic acid 6-phosphate. ATP + 1,6-Anhydro-N-acetyl-beta-muramate + H2O <=> ADP + N-Acetylmuramic acid 6-phosphate (R12755, EC 2.7.1.170). Catalysed by anhydro-N-acetylmuramic acid kinase: CQJ30_16850.
Succinate semialdehyde <=> Succinate. Succinate semialdehyde + NAD+ + H2O <=> Succinate + NADH + H+ (R00713, EC 1.2.1.16). Catalysed by succinate-semialdehyde dehydrogenase / glutarate-semialdehyde dehydrogenase: gabD.
Succinate semialdehyde <=> Succinate. Succinate semialdehyde + NADP+ + H2O <=> Succinate + NADPH + H+ (R00714, EC 1.2.1.16, 1.2.1.79). Catalysed by succinate-semialdehyde dehydrogenase / glutarate-semialdehyde dehydrogenase: gabD.
alpha-D-Glucose 6-phosphate <=> D-Glucose 1-phosphate. D-Glucose 1-phosphate <=> alpha-D-Glucose 6-phosphate (R00959, EC 5.4.2.2). Catalysed by phosphoglucomutase: CQJ30_03005.
L-Ornithine <=> D-Ornithine (R00672, EC 5.1.1.12). Catalysed by ornithine racemase: CQJ30_05420.
L-Arogenate <=> L-Phenylalanine. L-Arogenate <=> L-Phenylalanine + H2O + CO2 (R00691, EC 4.2.1.51). Catalysed by chorismate mutase / prephenate dehydratase: CQJ30_09910.
L-Glutamate 5-semialdehyde <=> L-Glutamate. L-Glutamate 5-semialdehyde + NADP+ + H2O <=> L-Glutamate + NADPH + H+ (R13148, EC 1.2.1.88). Catalysed by 1-pyrroline-5-carboxylate dehydrogenase: pruA (CQJ30_17045).
UDP-N-acetyl-alpha-D-glucosamine <=> UDP-N-acetyl-D-mannosamine (R00420, EC 5.1.3.14). Catalysed by UDP-N-acetylglucosamine 2-epimerase (non-hydrolysing): CQJ30_06730.
UDP-alpha-D-galactose <=> UDP-alpha-D-galactofuranose (R00505, EC 5.4.99.9). Catalysed by UDP-galactopyranose mutase: glf (CQJ30_04850).
Hexadecanoic acid <=> Palmitoyl-CoA. ATP + Hexadecanoic acid + CoA <=> AMP + Palmitoyl-CoA + Diphosphate (R01280, EC 6.2.1.3). Catalysed by long-chain-fatty-acid---CoA ligase: CQJ30_09015, CQJ30_09020, CQJ30_09325, CQJ30_13340.
D-Ribose 5-phosphate <=> 5-Phospho-alpha-D-ribose 1-diphosphate. ATP + D-Ribose 5-phosphate <=> AMP + 5-Phospho-alpha-D-ribose 1-diphosphate (R01049, EC 2.7.6.1). Catalysed by ribose-phosphate pyrophosphokinase: CQJ30_00290.
D-Ribose 5-phosphate + D-Glyceraldehyde 3-phosphate + L-Glutamine <=> Pyridoxal phosphate. D-Ribose 5-phosphate + D-Glyceraldehyde 3-phosphate + L-Glutamine <=> Pyridoxal phosphate + L-Glutamate + 3 H2O + Orthophosphate (R10089, EC 4.3.3.6). Catalysed by pyridoxal 5'-phosphate synthase pdxS subunit: CQJ30_05140; pyridoxal 5'-phosphate synthase pdxT subunit: CQJ30_05135.
2-Oxoadipate <=> Glutaryl-CoA. 2-Oxoadipate + CoA + NAD+ <=> Glutaryl-CoA + CO2 + NADH + H+ (R01933, EC 1.2.1.-). Catalysed by dihydrolipoyl dehydrogenase: lpdA; 2-oxoglutarate dehydrogenase E2 component (dihydrolipoamide succinyltransferase): CQJ30_16440.
4,4'-Diaponeurosporenic acid <=> Glucosyl-4,4'-diaponeurosporenoate (R07655, EC 2.4.1.-). Catalysed by 4,4'-diaponeurosporenoate glycosyltransferase: CQJ30_01905.
Malonyl-[acyl-carrier protein] + Hexadecanoyl-[acp] <=> 3-Oxostearoyl-[acp]. Hexadecanoyl-[acp] + Malonyl-[acyl-carrier protein] <=> 3-Oxostearoyl-[acp] + Acyl-carrier protein + CO2 (R07762, EC 2.3.1.179). Catalysed by 3-oxoacyl-[acyl-carrier-protein] synthase II: fabF.
3-Oxostearoyl-[acp] <=> (3R)-3-Hydroxyoctadecanoyl-[acyl-carrier protein]. 3-Oxostearoyl-[acp] + NADPH + H+ <=> (3R)-3-Hydroxyoctadecanoyl-[acyl-carrier protein] + NADP+ (R07763, EC 1.1.1.100). Catalysed by 3-oxoacyl-[acyl-carrier protein] reductase: CQJ30_01880, CQJ30_08090, fabG, CQJ30_09345, CQJ30_14000.
(3R)-3-Hydroxyoctadecanoyl-[acyl-carrier protein] <=> (2E)-Octadecenoyl-[acp]. (3R)-3-Hydroxyoctadecanoyl-[acyl-carrier protein] <=> (2E)-Octadecenoyl-[acp] + H2O (R07764, EC 2.3.1.-, 4.2.1.-). Catalysed by 3-hydroxyacyl-[acyl-carrier-protein] dehydratase: fabZ.
(2E)-Octadecenoyl-[acp] <=> Octadecanoyl-[acyl-carrier protein]. (2E)-Octadecenoyl-[acp] + NADH + H+ <=> Octadecanoyl-[acyl-carrier protein] + NAD+ (R07765, EC 1.3.1.9). Catalysed by enoyl-[acyl-carrier protein] reductase I: CQJ30_06690.
Octanoic acid <=> [Lipoyl-carrier protein E2]-N6-octanoyl-L-lysine. ATP + Octanoic acid + Lipoyl-carrier protein E2 <=> [Lipoyl-carrier protein E2]-N6-octanoyl-L-lysine + AMP + Diphosphate (R12429, EC 6.3.1.20). Catalysed by lipoate---protein ligase: CQJ30_06420.
Retinol <=> Retinal. Retinol + NAD+ <=> Retinal + NADH + H+ (R02124, EC 1.1.1.1). Catalysed by S-(hydroxymethyl)glutathione dehydrogenase / alcohol dehydrogenase: CQJ30_01115; alcohol dehydrogenase, propanol-preferring: CQJ30_07260.
CoA <=> Acyl-carrier protein. CoA + Apo-[acyl-carrier protein] <=> Adenosine 3',5'-bisphosphate + Acyl-carrier protein (R01625, EC 2.7.8.7). Catalysed by holo-[acyl-carrier protein] synthase: CQJ30_03135.
Butanoyl-CoA <=> Acetoacetyl-CoA. Butanoyl-CoA + Acetoacetate <=> Butanoic acid + Acetoacetyl-CoA (R01365, EC 2.8.3.9). Catalysed by acetate CoA/acetoacetate CoA-transferase beta subunit: CQJ30_14350.
Acetoacetyl-CoA <=> Acetoacetate. Succinyl-CoA + Acetoacetate <=> Succinate + Acetoacetyl-CoA (R00410, EC 2.8.3.5). Catalysed by 3-oxoacid CoA-transferase subunit A: CQJ30_14355.
Acetoacetyl-CoA <=> Acetoacetate. ATP + Acetoacetate + CoA <=> AMP + Diphosphate + Acetoacetyl-CoA (R01357, EC 6.2.1.16). Catalysed by acetoacetyl-CoA synthetase: CQJ30_05595.
Acetoacetyl-CoA <=> Acetoacetate. Acetoacetyl-CoA + Acetate <=> Acetoacetate + Acetyl-CoA (R01359, EC 2.8.3.8). Catalysed by acetate CoA/acetoacetate CoA-transferase beta subunit: CQJ30_14350.
Acetoacetyl-CoA <=> (S)-3-Hydroxybutanoyl-CoA. (S)-3-Hydroxybutanoyl-CoA + NADP+ <=> Acetoacetyl-CoA + NADPH + H+ (R01976, EC 1.1.1.157). Catalysed by 3-hydroxybutyryl-CoA dehydrogenase: CQJ30_14345, CQJ30_18280.
Propanoyl-CoA <=> Propanoyl phosphate. Propanoyl-CoA + Orthophosphate <=> Propanoyl phosphate + CoA (R00921, EC 2.3.1.8). Catalysed by phosphate acetyltransferase: pta.
Propanoyl-CoA <=> 2-Methylacetoacetyl-CoA. Propanoyl-CoA + Acetyl-CoA <=> CoA + 2-Methylacetoacetyl-CoA (R00927, EC 2.3.1.16). Catalysed by acetyl-CoA acyltransferase: CQJ30_09340, CQJ30_15120, CQJ30_16485.
Propanoyl-CoA <=> Enzyme N6-(S-propyldihydrolipoyl)lysine. Propanoyl-CoA + Enzyme N6-(dihydrolipoyl)lysine <=> CoA + Enzyme N6-(S-propyldihydrolipoyl)lysine (R10998, EC 2.3.1.168). Catalysed by 2-oxoisovalerate dehydrogenase E2 component (dihydrolipoyl transacylase): CQJ30_11900.
L-Glutamate <=> L-Glutamine. L-Glutamine + H2O <=> L-Glutamate + Ammonia (R00256, EC 3.5.1.2, 6.3.5.5). Catalysed by carbamoyl-phosphate synthase large subunit: CQJ30_02715, CQJ30_07945; carbamoyl-phosphate synthase small subunit: CQJ30_02710, CQJ30_07940; phosphoribosylformylglycinamidine synthase subunit PurQ / glutaminase: CQJ30_03545.
2-Oxoglutaramate <=> 2-Oxoglutarate. 2-Oxoglutaramate + H2O <=> 2-Oxoglutarate + Ammonia (R00269, EC 3.5.1.3). Catalysed by omega-amidase: CQJ30_16580.
L-Glutamate <=> D-Glutamate (R00260, EC 5.1.1.3). Catalysed by glutamate racemase: CQJ30_13265.
L-Glutamate <=> (S)-1-Pyrroline-5-carboxylate. (S)-1-Pyrroline-5-carboxylate + NAD+ + 2 H2O <=> L-Glutamate + NADH + H+ (R00707, EC 1.2.1.88). Catalysed by 1-pyrroline-5-carboxylate dehydrogenase: pruA.
2-Oxoglutarate <=> L-Glutamate. L-Glutamate + NAD+ + H2O <=> 2-Oxoglutarate + Ammonia + NADH + H+ (R00243, EC 1.4.1.2, 1.4.1.3). Catalysed by glutamate dehydrogenase: CQJ30_11545; glutamate dehydrogenase (NAD(P)+): CQJ30_02925.
(4R)-4-Hydroxy-2-oxoglutarate <=> L-erythro-4-Hydroxyglutamate. L-erythro-4-Hydroxyglutamate + 2-Oxoglutarate <=> (4R)-4-Hydroxy-2-oxoglutarate + L-Glutamate (R05052, EC 2.6.1.1). Catalysed by aspartate aminotransferase: CQJ30_11220.
L-erythro-4-Hydroxyglutamate <=> L-1-Pyrroline-3-hydroxy-5-carboxylate. L-1-Pyrroline-3-hydroxy-5-carboxylate + NAD+ + 2 H2O <=> L-erythro-4-Hydroxyglutamate + NADH + H+ (R04444, EC 1.2.1.88). Catalysed by 1-pyrroline-5-carboxylate dehydrogenase: pruA.
L-erythro-4-Hydroxyglutamate <=> L-1-Pyrroline-3-hydroxy-5-carboxylate. L-1-Pyrroline-3-hydroxy-5-carboxylate + NADP+ + 2 H2O <=> L-erythro-4-Hydroxyglutamate + NADPH + H+ (R04445, EC 1.2.1.88). Catalysed by 1-pyrroline-5-carboxylate dehydrogenase: pruA.
L-erythro-4-Hydroxyglutamate <=> L-4-Hydroxyglutamate semialdehyde. L-erythro-4-Hydroxyglutamate + NADH + H+ <=> L-4-Hydroxyglutamate semialdehyde + NAD+ + H2O (R05051, EC 1.2.1.88). Catalysed by 1-pyrroline-5-carboxylate dehydrogenase: pruA.
(4R)-4-Hydroxy-2-oxoglutarate <=> L-erythro-4-Hydroxyglutamate. D-Aspartate + (4R)-4-Hydroxy-2-oxoglutarate <=> Oxaloacetate + L-erythro-4-Hydroxyglutamate (R05053, EC 2.6.1.21). Catalysed by D-alanine transaminase: dat (CQJ30_14125).
Pyridoxine <=> Pyridoxine phosphate. ATP + Pyridoxine <=> ADP + Pyridoxine phosphate (R01909, EC 2.7.1.35). Catalysed by pyridoxine kinase: thiD (CQJ30_05425).
Ammonia <=> Carbamoyl phosphate. ATP + Ammonia + HCO3- <=> ADP + Carbamoyl phosphate + H2O (R00150, EC 2.7.2.2). Catalysed by carbamate kinase: arcC (CQJ30_11970).
Acetate <=> Acetyl adenylate. ATP + Acetate <=> Diphosphate + Acetyl adenylate (R00316, EC 6.2.1.1). Catalysed by acetyl-CoA synthetase: CQJ30_04095, CQJ30_08840, CQJ30_13935.
Acetyl adenylate <=> Acetyl-CoA. Acetyl adenylate + CoA <=> AMP + Acetyl-CoA (R00236, EC 6.2.1.1). Catalysed by acetyl-CoA synthetase: CQJ30_04095, CQJ30_08840, CQJ30_13935.
Acetaldehyde <=> Acetate. Acetaldehyde + NAD+ + H2O <=> Acetate + NADH + H+ (R00710, EC 1.2.1.3). Catalysed by aldehyde dehydrogenase (NAD+): CQJ30_06900, CQJ30_07265.
alpha-D-Ribose 1,2-cyclic phosphate 5-phosphate <=> D-Ribose 1,5-bisphosphate. alpha-D-Ribose 1,2-cyclic phosphate 5-phosphate + H2O <=> D-Ribose 1,5-bisphosphate (R10205, EC 3.1.4.55). Catalysed by phosphoribosyl 1,2-cyclic phosphate phosphodiesterase: CQJ30_03840.
Pyruvate <=> (R)-Lactate. (R)-Lactate + 2 Ferricytochrome c <=> Pyruvate + 2 Ferrocytochrome c + 2 H+ (R00197, EC 1.1.2.4). Catalysed by D-lactate dehydrogenase (cytochrome): CQJ30_06885.
Acetyl phosphate <=> Acetate. Acetyl phosphate + H2O <=> Acetate + Orthophosphate (R00317, EC 3.6.1.7). Catalysed by acylphosphatase: CQJ30_16250.
Pyruvate <=> Acetyl-CoA. Pyruvate + CoA + NAD+ <=> Acetyl-CoA + CO2 + NADH + H+ (R00209, EC 1.2.1.104). Catalysed by pyruvate dehydrogenase E1 component subunit alpha: pdhA (CQJ30_02935), pdhA (CQJ30_07545); pyruvate dehydrogenase E1 component subunit beta: CQJ30_02940, CQJ30_07550; dihydrolipoyl dehydrogenase: lpdA; pyruvate dehydrogenase E2 component (dihydrolipoyllysine-residue acetyltransferase): CQJ30_02930, CQJ30_07555, CQJ30_18980.
Pyruvate <=> Acetyl-CoA. Acetyl-CoA + Formate <=> CoA + Pyruvate (R00212, EC 2.3.1.54). Catalysed by formate C-acetyltransferase: CQJ30_04285.
Pyruvate <=> (S)-Lactate. (S)-Lactate + NAD+ <=> Pyruvate + NADH + H+ (R00703, EC 1.1.1.27). Catalysed by L-lactate dehydrogenase: CQJ30_14875.
Pyruvate <=> L-Cysteine. L-Cysteine + H2O <=> Hydrogen sulfide + Pyruvate + Ammonia (R00782, EC 4.4.1.1, 4.4.1.13). Catalysed by cysteine-S-conjugate beta-lyase: CQJ30_16980; cysteine-S-conjugate beta-lyase: CQJ30_14765; cystathionine gamma-lyase / homocysteine desulfhydrase: CQJ30_10390.
L-Cystine <=> Thiocysteine. L-Cystine + H2O <=> Pyruvate + Ammonia + Thiocysteine (R02408, EC 4.4.1.1, 4.4.1.13). Catalysed by cysteine-S-conjugate beta-lyase: CQJ30_16980; cysteine-S-conjugate beta-lyase: CQJ30_14765; cystathionine gamma-lyase / homocysteine desulfhydrase: CQJ30_10390.
L-Cysteate <=> 3-Sulfopyruvate. L-Cysteate + 2-Oxoglutarate <=> 3-Sulfopyruvate + L-Glutamate (R02433, EC 2.6.1.1). Catalysed by aspartate aminotransferase: CQJ30_11220.
Pyruvate <=> D-Alanine. D-Alanine + 2-Oxoglutarate <=> Pyruvate + D-Glutamate (R01148, EC 2.6.1.21). Catalysed by D-alanine transaminase: dat.
D-Alanine <=> D-Alanyl-D-alanine. ATP + 2 D-Alanine <=> ADP + Orthophosphate + D-Alanyl-D-alanine (R01150, EC 6.3.2.4). Catalysed by D-alanine-D-alanine ligase: CQJ30_03100.
Pyruvate <=> D-Alanine. D-Amino acid + Pyruvate <=> 2-Oxo acid + D-Alanine (R01344, EC 2.6.1.21). Catalysed by D-alanine transaminase: dat.
Pyruvate <=> Mercaptopyruvate. Mercaptopyruvate + Thioredoxin <=> Hydrogen sulfide + Pyruvate + Thioredoxin disulfide (R03105, EC 2.8.1.2). Catalysed by thiosulfate/3-mercaptopyruvate sulfurtransferase: CQJ30_18815.
3-Sulfinylpyruvate <=> 3-Sulfino-L-alanine. 3-Sulfino-L-alanine + 2-Oxoglutarate <=> 3-Sulfinylpyruvate + L-Glutamate (R02619, EC 2.6.1.1). Catalysed by aspartate aminotransferase: CQJ30_11220.
L-Cysteine + [Enzyme]-cysteine <=> [Enzyme]-S-sulfanylcysteine. [Enzyme]-cysteine + L-Cysteine <=> [Enzyme]-S-sulfanylcysteine + L-Alanine (R07460, EC 2.8.1.7). Catalysed by cysteine desulfurase: CQJ30_12745, CQJ30_13730, CQJ30_16785.
Mercaptopyruvate <=> L-Cysteine. L-Cysteine + 2-Oxoglutarate <=> Mercaptopyruvate + Glutamate (R00896, EC 2.6.1.1). Catalysed by aspartate aminotransferase: CQJ30_11220.
Phosphoenolpyruvate <=> Pyruvate. Nucleoside triphosphate + Pyruvate <=> NDP + Phosphoenolpyruvate (R02320, EC 2.7.1.40). Catalysed by pyruvate kinase: pyk.
Oxaloacetate <=> L-Aspartate. L-Aspartate + H2O + Oxygen <=> Oxaloacetate + Ammonia + Hydrogen peroxide (R00357, EC 1.4.3.16). Catalysed by L-aspartate oxidase: CQJ30_16780.
L-Threonine O-3-phosphate <=> D-1-Aminopropan-2-ol O-phosphate. L-Threonine O-3-phosphate <=> D-1-Aminopropan-2-ol O-phosphate + CO2 (R06530, EC 4.1.1.81). Catalysed by threonine-phosphate decarboxylase: CQJ30_15240.
Glyoxylate <=> Glycolate. Glycolate + NAD+ <=> Glyoxylate + NADH + H+ (R00717, EC 1.1.1.26). Catalysed by glyoxylate reductase: CQJ30_14960.
2-Oxoglutarate <=> Succinyl-CoA. 2-Oxoglutarate + CoA + NAD+ <=> Succinyl-CoA + CO2 + NADH + H+ (R08549, EC 1.2.1.105). Catalysed by 2-oxoglutarate dehydrogenase E1 component: CQJ30_16445; dihydrolipoyl dehydrogenase: lpdA; 2-oxoglutarate dehydrogenase E2 component (dihydrolipoamide succinyltransferase): CQJ30_16440.
D-Glutamate <=> D-Glutamine. D-Glutamine + H2O <=> D-Glutamate + Ammonia (R01579, EC 3.5.1.2). Catalysed by phosphoribosylformylglycinamidine synthase subunit PurQ / glutaminase: CQJ30_03545.
2-Methylpropanoyl-CoA <=> 2-Methylprop-2-enoyl-CoA. 2-Methylpropanoyl-CoA + Acceptor <=> 2-Methylprop-2-enoyl-CoA + Reduced acceptor (R02661, EC 1.3.8.1, 1.3.8.7). Catalysed by butyryl-CoA dehydrogenase: CQJ30_18270; acyl-CoA dehydrogenase: CQJ30_08985, CQJ30_09355, CQJ30_13985, CQJ30_14005, CQJ30_16490.
(S)-3-Hydroxyisobutyrate <=> (S)-Methylmalonate semialdehyde. (S)-3-Hydroxyisobutyrate + NAD+ <=> (S)-Methylmalonate semialdehyde + NADH + H+ (R05066, EC 1.1.1.31). Catalysed by 3-hydroxyisobutyrate dehydrogenase: CQJ30_07465.
(S)-Methylmalonate semialdehyde <=> Methylmalonate. (S)-Methylmalonate semialdehyde + NAD+ + H2O <=> Methylmalonate + NADH + H+ (R03869, EC 1.2.1.3). Catalysed by aldehyde dehydrogenase (NAD+): CQJ30_06900, CQJ30_07265.
2-Methylpropanoyl-CoA <=> [Dihydrolipoyllysine-residue (2-methylpropanoyl)transferase] S-(2-methylpropanoyl)dihydrolipoyllysine. 2-Methylpropanoyl-CoA + Enzyme N6-(dihydrolipoyl)lysine <=> CoA + [Dihydrolipoyllysine-residue (2-methylpropanoyl)transferase] S-(2-methylpropanoyl)dihydrolipoyllysine (R02662, EC 2.3.1.168). Catalysed by 2-oxoisovalerate dehydrogenase E2 component (dihydrolipoyl transacylase): CQJ30_11900.
D-Phenylalanine <=> Phenylpyruvate. D-Phenylalanine + 2-Oxoglutarate <=> Phenylpyruvate + D-Glutamate (R01582, EC 2.6.1.21). Catalysed by D-alanine transaminase: dat.
2-Phenylacetamide <=> Phenylacetic acid. 2-Phenylacetamide + H2O <=> Phenylacetic acid + Ammonia (R02540, EC 3.5.1.4). Catalysed by amidase: CQJ30_05955, CQJ30_12310.
L-Phenylalanine <=> N-Acetyl-L-phenylalanine. Acetyl-CoA + L-Phenylalanine <=> CoA + N-Acetyl-L-phenylalanine (R00693, EC 2.3.1.53). Catalysed by L-phenylalanine/L-methionine N-acetyltransferase: CQJ30_16505.
Mandelonitrile <=> Prunasin. Prunasin + H2O <=> Mandelonitrile + D-Glucose (R02558, EC 3.2.1.21). Catalysed by beta-glucosidase: CQJ30_04835; beta-glucosidase: CQJ30_16875.
Prunasin <=> Amygdalin. Prunasin + D-Glucose <=> Amygdalin + H2O (R02985, EC 3.2.1.21). Catalysed by beta-glucosidase: CQJ30_04835; beta-glucosidase: CQJ30_16875.
Quercetin <=> Isoquercitrin. Isoquercitrin + H2O <=> Quercetin + beta-D-Glucose (R13065, EC 3.2.1.21). Catalysed by beta-glucosidase: CQJ30_04835; beta-glucosidase: CQJ30_16875.
4-Hydroxy-3-methoxy-benzaldehyde <=> Vanillate. 4-Hydroxy-3-methoxy-benzaldehyde + NAD+ + H2O <=> Vanillate + NADH + H+ (R05699, EC 1.2.1.67). Catalysed by vanillin dehydrogenase: CQJ30_03935.
Itaconate <=> Itaconyl-CoA. ATP + Itaconate + CoA <=> ADP + Orthophosphate + Itaconyl-CoA (R02404, EC 6.2.1.5). Catalysed by succinyl-CoA synthetase alpha subunit: CQJ30_08185; succinyl-CoA synthetase beta subunit: CQJ30_08180.
Glycerone phosphate <=> Methylglyoxal. Glycerone phosphate <=> Methylglyoxal + Orthophosphate (R01016, EC 4.2.3.3). Catalysed by methylglyoxal synthase: mgsA (CQJ30_11270).
D-Ribulose 5-phosphate <=> D-Ribulose. ATP + D-Ribulose <=> ADP + D-Ribulose 5-phosphate (R01526, EC 2.7.1.16). Catalysed by L-ribulokinase: CQJ30_02785.
GTP <=> Guanosine 3'-diphosphate 5'-triphosphate. ATP + GTP <=> AMP + Guanosine 3'-diphosphate 5'-triphosphate (R00429, EC 2.7.6.5). Catalysed by GTP diphosphokinase / guanosine-3',5'-bis(diphosphate) 3'-diphosphatase: CQJ30_12795; GTP pyrophosphokinase: CQJ30_06670.
Guanosine 3',5'-bis(diphosphate) <=> GDP. Guanosine 3',5'-bis(diphosphate) + H2O <=> GDP + Diphosphate (R00336, EC 3.1.7.2). Catalysed by GTP diphosphokinase / guanosine-3',5'-bis(diphosphate) 3'-diphosphatase: CQJ30_12795.
GDP <=> GTP. GTP + Pyruvate <=> GDP + Phosphoenolpyruvate (R00430, EC 2.7.1.40). Catalysed by pyruvate kinase: pyk.
3',5'-Cyclic GMP <=> GMP. 3',5'-Cyclic GMP + H2O <=> GMP (R01234, EC 3.1.4.17). Catalysed by 3',5'-cyclic-nucleotide phosphodiesterase: CQJ30_04155.
Guanine <=> GMP. GMP + Diphosphate <=> Guanine + 5-Phospho-alpha-D-ribose 1-diphosphate (R01229, EC 2.4.2.22, 2.4.2.8). Catalysed by hypoxanthine phosphoribosyltransferase: hpt (CQJ30_00385); xanthine phosphoribosyltransferase: CQJ30_11110.
Xanthine <=> Xanthosine 5'-phosphate. Xanthosine 5'-phosphate + Diphosphate <=> Xanthine + 5-Phospho-alpha-D-ribose 1-diphosphate (R02142, EC 2.4.2.22, 2.4.2.8). Catalysed by hypoxanthine phosphoribosyltransferase: hpt; xanthine phosphoribosyltransferase: CQJ30_11110.
Xanthosine 5'-phosphate <=> Xanthosine. Xanthosine 5'-phosphate + H2O <=> Xanthosine + Orthophosphate (R02719, EC 3.1.3.5). Catalysed by 5'-nucleotidase: CQJ30_15035.
Xanthosine <=> Xanthine. Xanthosine + Orthophosphate <=> Xanthine + alpha-D-Ribose 1-phosphate (R02297, EC 2.4.2.1). Catalysed by purine-nucleoside phosphorylase: CQJ30_05010; purine-nucleoside phosphorylase: deoD.
dGTP <=> dGMP. dGTP + H2O <=> dGMP + Diphosphate (R01855, EC 3.6.1.-). Catalysed by XTP/dITP diphosphohydrolase: CQJ30_13255.
Deoxyguanosine <=> dGMP. dGMP + H2O <=> Deoxyguanosine + Orthophosphate (R01968, EC 3.1.3.5). Catalysed by 5'-nucleotidase: CQJ30_15035.
Deoxyguanosine <=> Guanine. Deoxyguanosine + Orthophosphate <=> Guanine + 2-Deoxy-D-ribose 1-phosphate (R01969, EC 2.4.2.1). Catalysed by purine-nucleoside phosphorylase: CQJ30_05010; purine-nucleoside phosphorylase: deoD.
GTP <=> dGTP. GTP + Formate <=> dGTP + CO2 + H2O (R11633, EC 1.1.98.6). Catalysed by ribonucleoside-triphosphate reductase (formate): nrdD (CQJ30_01775).
Dihydrofolate <=> Folate. Dihydrofolate + NAD+ <=> Folate + NADH + H+ (R02235, EC 1.5.1.3). Catalysed by dihydrofolate reductase: CQJ30_10645.
Folate <=> Tetrahydrofolate. Tetrahydrofolate + 2 NAD+ <=> Folate + 2 NADH + 2 H+ (R00937, EC 1.5.1.3). Catalysed by dihydrofolate reductase: CQJ30_10645.
Folinic acid <=> 5,10-Methenyltetrahydrofolate. ATP + Folinic acid + H+ <=> ADP + Orthophosphate + 5,10-Methenyltetrahydrofolate (R02301, EC 6.3.3.2). Catalysed by 5-formyltetrahydrofolate cyclo-ligase: CQJ30_12240.
Tetrahydrofolate <=> 10-Formyltetrahydrofolate. L-Methionyl-tRNA + 10-Formyltetrahydrofolate <=> Tetrahydrofolate + N-Formylmethionyl-tRNA (R03940, EC 2.1.2.9). Catalysed by methionyl-tRNA formyltransferase: CQJ30_08005.
Tetrahydrofolate <=> 5,10-Methenyltetrahydrofolate. 5'-Phosphoribosylglycinamide + 5,10-Methenyltetrahydrofolate + H2O <=> 5'-Phosphoribosyl-N-formylglycinamide + Tetrahydrofolate (R04326, EC 2.1.2.2). Catalysed by phosphoribosylglycinamide formyltransferase 1: CQJ30_03525.
Folate <=> Tetrahydrofolate. Tetrahydrofolate + 2 NADP+ <=> Folate + 2 NADPH + 2 H+ (R00940, EC 1.5.1.3). Catalysed by dihydrofolate reductase: CQJ30_10645.
Dihydrofolate <=> Folate. Dihydrofolate + NADP+ <=> Folate + NADPH + H+ (R02236, EC 1.5.1.3). Catalysed by dihydrofolate reductase: CQJ30_10645.
L-Methionine <=> Methanethiol. O-Acetyl-L-homoserine + Methanethiol <=> L-Methionine + Acetate (R00651, EC 2.5.1.49). Catalysed by O-acetylhomoserine (thiol)-lyase: CQJ30_10350.
Thiosulfate <=> Sulfite. Thiosulfate + Cyanide ion <=> Sulfite + Thiocyanate (R01931, EC 2.8.1.1). Catalysed by thiosulfate/3-mercaptopyruvate sulfurtransferase: CQJ30_18815.
Adenosine <=> Adenine. Adenosine + Orthophosphate <=> Adenine + alpha-D-Ribose 1-phosphate (R01561, EC 2.4.2.1). Catalysed by purine-nucleoside phosphorylase: CQJ30_05010; purine-nucleoside phosphorylase: deoD; purine-nucleoside/S-methyl-5'-thioadenosine phosphorylase / adenosine deaminase: CQJ30_07870.
AMP <=> Adenine. AMP + Diphosphate <=> Adenine + 5-Phospho-alpha-D-ribose 1-diphosphate (R00190, EC 2.4.2.7). Catalysed by adenine phosphoribosyltransferase: CQJ30_12800.
3',5'-Cyclic AMP <=> AMP. 3',5'-Cyclic AMP + H2O <=> AMP (R00191, EC 3.1.4.17). Catalysed by 3',5'-cyclic-nucleotide phosphodiesterase: CQJ30_04155.
dATP <=> dADP. dATP + Pyruvate <=> dADP + Phosphoenolpyruvate (R01138, EC 2.7.1.40). Catalysed by pyruvate kinase: pyk.
dADP <=> dAMP. ATP + dAMP <=> ADP + dADP (R01547, EC 2.7.4.3). Catalysed by adenylate kinase: CQJ30_00805.
dAMP <=> Deoxyadenosine. dAMP + H2O <=> Deoxyadenosine + Orthophosphate (R02088, EC 3.1.3.5). Catalysed by 5'-nucleotidase: CQJ30_15035.
Deoxyadenosine <=> Adenine. Deoxyadenosine + Orthophosphate <=> Adenine + 2-Deoxy-D-ribose 1-phosphate (R02557, EC 2.4.2.1). Catalysed by purine-nucleoside phosphorylase: CQJ30_05010; purine-nucleoside phosphorylase: deoD.
dAMP <=> Deoxyadenosine. ATP + Deoxyadenosine <=> ADP + dAMP (R02089, EC 2.7.1.76). Catalysed by deoxyadenosine/deoxycytidine kinase: CQJ30_00105.
ATP <=> dATP. ATP + Formate <=> dATP + CO2 + H2O (R11634, EC 1.1.98.6). Catalysed by ribonucleoside-triphosphate reductase (formate): nrdD.
Methanesulfonic acid <=> Sulfite. Methanesulfonic acid + Reduced FMN + Oxygen <=> FMN + Sulfite + H2O + Formaldehyde (R10206, EC 1.14.14.34, 1.14.14.5). Catalysed by FMN reductase: CQJ30_03745, CQJ30_04245.
L-Methionine <=> Methanethiol. L-Methionine + H2O <=> Methanethiol + Ammonia + 2-Oxobutanoate (R00654, EC 4.4.1.11). Catalysed by methionine-gamma-lyase: CQJ30_16765.
L-Methionine <=> L-Methionine S-oxide. L-Methionine + Thioredoxin disulfide + H2O <=> L-Methionine S-oxide + Thioredoxin (R02025, EC 1.8.4.14). Catalysed by L-methionine (R)-S-oxide reductase: CQJ30_13745.
Cob(I)yrinate a,c diamide <=> Adenosyl cobyrinate a,c diamide. Cob(I)yrinate a,c diamide + ATP <=> Adenosyl cobyrinate a,c diamide + Triphosphate (R05220, EC 2.5.1.17). Catalysed by cob(I)alamin adenosyltransferase: CQJ30_05450, CQJ30_15210.
1-(5'-Phosphoribosyl)-5-amino-4-imidazolecarboxamide <=> 5-Amino-4-imidazolecarboxyamide. 1-(5'-Phosphoribosyl)-5-amino-4-imidazolecarboxamide + Diphosphate <=> 5-Amino-4-imidazolecarboxyamide + 5-Phospho-alpha-D-ribose 1-diphosphate (R04378, EC 2.4.2.7). Catalysed by adenine phosphoribosyltransferase: CQJ30_12800.
Hypoxanthine <=> Adenine. Adenine + H2O <=> Hypoxanthine + Ammonia (R01244, EC 3.5.4.2). Catalysed by adenine deaminase: CQJ30_03480, ade (CQJ30_15410).
Hypoxanthine <=> Deoxyinosine. Deoxyinosine + Orthophosphate <=> Hypoxanthine + 2-Deoxy-D-ribose 1-phosphate (R02748, EC 2.4.2.1). Catalysed by purine-nucleoside phosphorylase: CQJ30_05010; purine-nucleoside phosphorylase: deoD.
IMP <=> Hypoxanthine. IMP + Diphosphate <=> Hypoxanthine + 5-Phospho-alpha-D-ribose 1-diphosphate (R01132, EC 2.4.2.8). Catalysed by hypoxanthine phosphoribosyltransferase: hpt.
IMP <=> GMP. IMP + Ammonia + NADP+ <=> GMP + NADPH + H+ (R01134, EC 1.7.1.7). Catalysed by GMP reductase: guaC (CQJ30_07055).
Dimethylallyl diphosphate <=> tRNA containing 6-isopentenyladenosine. Dimethylallyl diphosphate + tRNA adenine <=> Diphosphate + tRNA containing 6-isopentenyladenosine (R01122, EC 2.5.1.75). Catalysed by tRNA dimethylallyltransferase: CQJ30_08855.
3-Methyl-2-oxobutanoic acid <=> L-Valine. L-Valine + H2O + NAD+ <=> 3-Methyl-2-oxobutanoic acid + Ammonia + NADH + H+ (R01434, EC 1.4.1.9). Catalysed by leucine dehydrogenase: CQJ30_11920.
3-Methyl-2-oxobutanoic acid <=> [Dihydrolipoyllysine-residue (2-methylpropanoyl)transferase] S-(2-methylpropanoyl)dihydrolipoyllysine. 3-Methyl-2-oxobutanoic acid + Enzyme N6-(lipoyl)lysine <=> [Dihydrolipoyllysine-residue (2-methylpropanoyl)transferase] S-(2-methylpropanoyl)dihydrolipoyllysine + CO2 (R01701, EC 1.2.4.4). Catalysed by 2-oxoisovalerate dehydrogenase E1 component subunit alpha: CQJ30_11910; 2-oxoisovalerate dehydrogenase E1 component subunit beta: CQJ30_11905.
2-Oxobutanoate <=> Propanoyl-CoA. 2-Oxobutanoate + CoA <=> Propanoyl-CoA + Formate (R06987, EC 2.3.1.54). Catalysed by formate C-acetyltransferase: CQJ30_04285.
2-Oxobutanoate <=> 2-(alpha-Hydroxypropyl)thiamine diphosphate. 2-Oxobutanoate + Thiamin diphosphate <=> 2-(alpha-Hydroxypropyl)thiamine diphosphate + CO2 (R10996, EC 1.2.4.4). Catalysed by 2-oxoisovalerate dehydrogenase E1 component subunit alpha: CQJ30_11910; 2-oxoisovalerate dehydrogenase E1 component subunit beta: CQJ30_11905.
2-(alpha-Hydroxypropyl)thiamine diphosphate <=> Enzyme N6-(S-propyldihydrolipoyl)lysine. 2-(alpha-Hydroxypropyl)thiamine diphosphate + Enzyme N6-(lipoyl)lysine <=> Enzyme N6-(S-propyldihydrolipoyl)lysine + Thiamin diphosphate (R10997, EC 1.2.4.4). Catalysed by 2-oxoisovalerate dehydrogenase E1 component subunit alpha: CQJ30_11910; 2-oxoisovalerate dehydrogenase E1 component subunit beta: CQJ30_11905.
(S)-3-Methyl-2-oxopentanoic acid <=> L-Isoleucine. L-Isoleucine + NAD+ + H2O <=> (S)-3-Methyl-2-oxopentanoic acid + Ammonia + NADH + H+ (R02196, EC 1.4.1.9). Catalysed by leucine dehydrogenase: CQJ30_11920.

This pathway is Metabolic pathways - Caldibacillus thermoamylovorans.
KEGG pathway bthv01100
